One subsystem of iEC042_1314 (pascalaldo/bigg_models_data), a genome-scale metabolic model of an organism or community that the file does not name: 6 reactions and 1 gene.
The model file names no subsystems; reactions are grouped by the subsystem or pathway that their identifiers have in BiGG, VMH, KEGG or MetaCyc, so a group may be only a fragment of its pathway.

1. L-alanine reversible transport via proton symport (periplasm)
   L-Alanine [periplasm] + H+ [periplasm] <-> L-Alanine [cytosol] + H+ [cytosol]

2. L-aspartate transport in via proton symport (periplasm) reversible
   L-Aspartate [periplasm] + H+ [periplasm] <-> L-Aspartate [cytosol] + H+ [cytosol]

3. glycine reversible transport via proton symport (periplasm)
   Glycine [periplasm] + H+ [periplasm] <-> Glycine [cytosol] + H+ [cytosol]

4. uracil transport in via proton symport, reversible (periplasm)
   H+ [periplasm] + Uracil [periplasm] <-> H+ [cytosol] + Uracil [cytosol]
   Genes: EC042_1081

5. uridine transport in via proton symport; reversible (periplasm)
   H+ [periplasm] + Uridine [periplasm] <-> H+ [cytosol] + Uridine [cytosol]

6. cytidine transport in via proton symport; reversible (periplasm)
   Cytidine [periplasm] + H+ [periplasm] <-> Cytidine [cytosol] + H+ [cytosol]

Subsystem: Transport, periplasmatic